Burkholderia.gladioli_7_model (LanCong07/maize), a genome-scale metabolic model of Burkholderia gladioli: subsystems with one or two reactions
The model file names no subsystems; reactions are grouped by the subsystem or pathway that their identifiers have in BiGG, VMH, KEGG or MetaCyc, so a group may be only a fragment of its pathway.

Benzoate degradation
1. 3-oxoadipyl-CoA thiolase (3OXCOAT), EC 2.3.1.16, 2.3.1.174
   CoA + 3-Oxoadipyl-CoA => Acetyl-CoA + Succinyl-CoA  (cytosol)
2. 4 carboxymuconolactone decarboxylase (CMLDC), EC 4.1.1.44
   4-Carboxymuconolactone + H+ => 5-Oxo-4,5-dihydrofuran-2-acetate + CO2  (cytosol)

Cofactor and Prosthetic Group Biosynthesis, Thiamine Metabolism
1. 4 hydroxy benzyl alcohol dehydrogenase (4HBADH)
   4-Hydroxy-benzyl alcohol + NAD+ <=> 4-Hydroxybenzaldehyde + H+ + NADH  (cytosol)

Alternate Carbon, Ascorbate and Aldarate Metabolism
1. 5 dehydro 4 deoxyglucarate dehydratase   decarboxylating (5DH4DGLCD)
   5-Dehydro-4-deoxy-D-glucarate + H+ => 2 5 Dioxopentanoate + CO2 + H2O  (cytosol)
   Genes: bin2_fa_1
2. Ketoglutarate semialdehyde dehydrogenase (DOPDH)
   2 5 Dioxopentanoate + H2O + NADP+ <=> 2-Oxoglutarate + 2 H+ + NADPH  (cytosol)

Carbohydrate Metabolism
1. Acetolactate decarboxylase (ACLDC), EC 4.1.1.5
   (S)-2-Acetolactate + H+ => R Acetoin + CO2  (cytosol)

Glycolysis/Gluconeogensis/Butanoate metabolism
1. Acetolactate synthase (step 1) (ACLSa)
   H+ + Pyruvate + Thiamine diphosphate => 2-(alpha-Hydroxyethyl)thiamine diphosphate + CO2  (cytosol)

Amino acid metabolism: Valine, Leucine and Isoleucine biosynthesis
1. Acetolactate synthase (step 2) (ACLSb)
   2-(alpha-Hydroxyethyl)thiamine diphosphate + Pyruvate => (S)-2-Acetolactate + Thiamine diphosphate  (cytosol)
   Genes: bin2_fa_8

Alternate Carbon, Butanediol Metabolism
1. Acetoin dehydrogenase (ACTD2)
   R Acetoin + CoA + NAD+ => Acetaldehyde + Acetyl-CoA + H+ + NADH  (cytosol)

Nucleotide Metabolism
1. NCAIR synthetase and NCAIR mutase (AIRC4)
   5-amino-1-(5-phospho-D-ribosyl)imidazole + ATP + Bicarbonate => 5-amino-1-(5-phospho-D-ribosyl)imidazole-4-carboxylate + ADP + H+ + Phosphate  (cytosol)
2. Purine-nucleoside phosphorylase (Inosine) (PUNP5_1)
   Inosine + Phosphate <=> Hypoxanthine + Alpha-D-Ribose 1-phosphate  (cytosol)

TCA cycle
1. Pyruvate dehydrogenase (dihydrolipoamide dehydrogenase) reversible (PDHcr), EC 1.8.1.4
   Dihydrolipoamide + NAD+ => H+ + Lipoamide + NADH  (cytosol)
2. Oxoglutarate dehydrogenase (lipoamide) (AKGDa), EC 1.2.4.2
   2-Oxoglutarate + H+ + Lipoamide <=> CO2 + S Succinyldihydrolipoamide  (cytosol)
   Genes: bin2_fa_50

Alanine and Aspartate Metabolism
1. L-alanine transaminase (ALATA_L), EC 2.6.1.2
   2-Oxoglutarate + L-Alanine <=> L-Glutamate + Pyruvate  (cytosol)
2. D-Amino acid dehydrogenase (DAAD), EC 1.4.99.1
   D-Alanine + FAD + H2O => FADH2 + Ammonium + Pyruvate  (cytosol)
   Genes: bin2_fa_28

Methylglyoxal Metabolism
1. Methylglyoxal synthase (MGSA), EC 4.2.3.3
   Dihydroxyacetone phosphate => Methylglyoxal + Phosphate  (cytosol)
   Genes: none (spontaneous)
2. Aldose reductase (methylglyoxal) (ALR2), EC 1.1.1.-
   H+ + Methylglyoxal + NADPH => Acetol cytosol + NADP+  (cytosol)
   Genes: bin2_fa_52 or bin2_fa_61

Ubiquinone Biosynthesis
1. S-adenosylmethione:2-demthylmenaquinone methyltransferase (menaquinone 8) (AMMQT8)
   2-Demethylmenaquinone 8 + S-Adenosyl-L-methionine + H+ => S-Adenosyl-L-homocysteine + Menaquinol 8  (cytosol)

Cysteine Metabolism
1. Alanyl aminopeptidase (cys-gly) (AMPTASECG), EC 3.4.11.1, 3.4.11.2, 3.4.11.23, 3.4.13.-, 3.4.13.18
   Cys Gly + H2O => L-Cysteine + Glycine  (cytosol)

Amino acids and related molecules
1. ATPL arginine N phosphotransferase (ARGKr), EC 2.7.3.3
   L-Arginine + ATP <=> ADP + L Arginine phosphate + H+  (cytosol)

Urea cycle/amino group metabolism
1. Arginase (ARGN), EC 3.5.3.1
   L-Arginine + H2O => Ornithine + Urea  (cytosol)

ROS Detoxification
1. Catalase (CAT), EC 1.11.1.21, 1.11.1.6
   2 Hydrogen peroxide => 2 H2O + O2  (cytosol)
   Genes: bin2_fa_12

Secondary transporters
1. Chorismate transport inout via proton symport (CHORt2)
   Chorismate [extracellular space] + H+ [extracellular space] => Chorismate [cytosol] + H+ [cytosol]

Glycine, serine and threonine metabolism
1. L-cysteine (CYS), EC 4.2.1.22, 4.4.1.1
   Hydrogen sulfide + L-Serine <=> L-Cysteine + H2O  (cytosol)
2. L-serine ammonia-lyase (SER_AL), EC 4.3.1.15, 4.3.1.17, 4.3.1.19
   L-Serine => H+ + Ammonia + Pyruvate  (cytosol)
   Genes: bin2_fa_66

Transport, ABC system
1. D lysine transport via ABC system  periplasm (DLYSabcpp)
   ATP [cytosol] + H2O [cytosol] + D-Lysine [periplasm] => ADP [cytosol] + H+ [cytosol] + D-Lysine [cytosol] + Phosphate [cytosol]
   Genes: bin2_fa_53

Methane metabolism
1. Formate dehydrogenase (FDH), EC 1.2.1.2
   Formate + NAD+ => CO2 + NADH  (cytosol)
   Genes: bin2_fa_40 or bin2_fa_71

Iron uptake and metabolism
1. Ferripyoverdine complex formation  P putida KT2440 specific (FE3PYOVDL2)
   Iron (Fe3+) + Pyoverdine P putida specific <=> Ferrypyoverdine P putida KT2440 specific  (extracellular space)
   Genes: none (spontaneous)

Cofactor and Prosthetic Group Metabolism
1. FMN adenylyltransferase (FMNAT_1)
   ATP + FMN C17H19N4O9P + H+ => FAD + Diphosphate  (cytosol)
2. Thiazole phosphate synthesis (THZPSN_1)
   ATP + L-Cysteine + 1-deoxy-D-xylulose 5-phosphate + L-Tyrosine => 4-Hydroxy-benzyl alcohol + 4-Methyl-5-(2-phosphoethyl)-thiazole + L-Alanine + AMP + CO2 + H2O + Diphosphate + H+  (cytosol)

Folate Metabolism
1. Formate-tetrahydrofolate ligase (FTHFLi), EC 6.3.4.3
   ATP + Formate + 5,6,7,8-Tetrahydrofolate => 10-Formyltetrahydrofolate + ADP + Phosphate  (cytosol)
2. Glycolaldehyde dehydrogenase (GCALDD), EC 1.2.1.21
   Glycolaldehyde + H2O + NAD+ => Glycolate + 2 H+ + NADH  (cytosol)
   Genes: bin2_fa_36

Central Metabolism
1. Glycerol-3-phosphate dehydrogenase (FAD) (G3PD), EC 1.1.5.3, 1.1.99.5
   FAD + Glycerol 3-phosphate <=> Dihydroxyacetone phosphate + FADH2  (cytosol)
2. Pyruvate,phosphate dikinase. (PPDK), EC 2.7.9.1
   ATP + Phosphate + Pyruvate => AMP + H+ + Phosphoenolpyruvate + Diphosphate  (cytosol)

Glycolysis
1. Gluconate 2 dehydrogenase  periplasm (GAD2ktpp)
   D-Gluconate [periplasm] + Ubiquinone-8 [cytosol] <=> 2-Dehydro-D-gluconate [periplasm] + Ubiquinol-8 [cytosol]
   Genes: bin2_fa_61

Lysine degradation
1. GCDH
   Glutaryl-CoA mitochondria <=> Crotonoyl-CoA + CO2 + H+  (cytosol)
2. OGDE1
   2 Oxoadipate + Lipoamide + H+ => S-Glutaryldihydrolipoamide + CO2  (cytosol)
   Genes: bin2_fa_50

Membrane Metabolism
1. GGLUCT2
   5 L Glutamyl L alanine => 5-Oxoproline + L-Alanine  (cytosol)

Glycerolipid metabolism
1. D-Glyceraldehyde dehydrogenase (GLYALDDr), EC 1.2.1.3
   D-Glyceraldehyde + H2O + NAD+ => (R)-Glycerate + 2 H+ + NADH  (cytosol)
   Genes: bin2_fa_36

Glycine and Serine Metabolism
1. Glycerate kinase (GLYCK2), EC 2.7.1.165, 2.7.1.31
   ATP + (R)-Glycerate => D-Glycerate 2-phosphate + ADP + H+  (cytosol)
2. Sarcosine oxidase (SARCOX), EC 1.5.3.1
   H2O + O2 + Sarcosine => Formaldehyde + Glycine + Hydrogen peroxide  (cytosol)
   Genes: bin2_fa_72

Other Amino Acid Metabolism
1. G glutamyltransferase (GTMLT), EC 2.3.2.2
   L-Alanine + Reduced glutathione => Cys Gly + 5 L Glutamyl L alanine  (cytosol)

L-alpha-aminoadipic acid (L-AAA) biosynthesis
1. R00457 (LAT)
   2-Oxoglutarate + L-Lysine <=> L 2 Aminoadipate 6 semialdehyde + L-Glutamate  (cytosol)

Anaplerotic Reactions
1. Malic enzyme (NAD) (ME1), EC 1.1.1.38, 1.1.1.39
   L-Malate + NAD+ => CO2 + NADH + Pyruvate  (cytosol)
   Genes: bin2_fa_30
2. Malic enzyme (NADP) (ME2), EC 1.1.1.40
   L-Malate + NADP+ => CO2 + NADPH + Pyruvate  (cytosol)
   Genes: bin2_fa_30

Nucleotides and nucleic acids
1. NAD kinase  GTP (NADK1), EC 2.7.1.23
   GTP + NAD+ => GDP + H+ + NADP+  (cytosol)
2. Uricase (URIC), EC 1.7.3.3
   2 H2O + O2 + Urate => Allantoin + CO2 + Hydrogen peroxide  (cytosol)

Stickland Reaction
1. OIVD2E
   (S)-3-Methyl-2-oxopentanoate + CoA + 4 H+ + NAD+ => CO2 + 2-methylbutanoyl-CoA + NADH  (cytosol)

Glutathione metabolism
1. 5-Oxoproline amidohydrolase (ATP-hydrolysing) (ir) (OPAH), EC 3.5.2.9
   5-Oxoproline + ATP + 2 H2O => ADP + L-Glutamate + H+ + Phosphate  (cytosol)
   Genes: bin2_fa_31

Gluconeogenesis
1. Pyruvate dehydrogenase (lipoamide) (PDHa), EC 1.2.4.1
   H+ + Lipoamide + Pyruvate => S-Acetyldihydrolipoamide + CO2  (cytosol)
   Genes: bin2_fa_8

Inorganic polyphosphates metabolism
1. Polyphosphate utilization  GDP dependent (PPK50_B)
   47 GDP + Polyphosphate 50 => 47 GTP + Inorganic triphosphate  (cytosol)
2. Polyphosphate kinase  PolyP synthesis (PPK50r)
   47 ATP + Inorganic triphosphate <=> 47 ADP + Polyphosphate 50  (cytosol)

Purine metabolism (De novo)
1. Phosphoribosylformylglycinamidine cyclo-ligase (PRFGCL), EC 6.3.3.1
   ATP + 2-(Formamido)-N1-(5-phospho-D-ribosyl)acetamidine => ADP + 5-amino-1-(5-phospho-D-ribosyl)imidazole + Phosphate + H+  (cytosol)

Histidine metabolism
1. Phosphoribosylpyrophosphate synthetase (PRPPS), EC 2.7.6.1
   ATP + Alpha-D-Ribose 5-phosphate <=> AMP + H+ + 5-Phospho-alpha-D-ribose 1-diphosphate  (cytosol)

Glyoxylate and dicarboxylate metabolism
1. Serine-glyoxilate aminotransferase (SPT_syn), EC 2.6.1.45
   Glyoxylate + L-Serine <=> Glycine + Hydroxypyruvate  (cytosol)

FUM transport
1. Succinate:fumarate antiporter (SUCFUMt)
   Fumarate [extracellular space] + Succinate [cytosol] <=> Fumarate [cytosol] + Succinate [extracellular space]

MAL transport
1. SUCMALt
   L-Malate [cytosol] + Succinate [extracellular space] <=> L-Malate [extracellular space] + Succinate [cytosol]

Folate biosynthesis
1. 5,6,7,8-Tetrahydrofolate:NADP+ oxidoreductase (THFOR2), EC 1.5.1.3
   Folate + 2 H+ + 2 NADPH => 2 NADP+ + 5,6,7,8-Tetrahydrofolate  (cytosol)

Thiamine metabolism
1. Thiamin phosphatase (THMP), EC 3.1.3.2
   H2O + Thiamin monophosphate => Phosphate + Thiamin  (cytosol)

Pyrimidine metabolism
1. Thymidylate synthase (FAD dependent) (TMDS3), EC 2.1.1.148
   DUMP + H+ + 5,10-Methylenetetrahydrofolate + NADPH => DTMP + NADP+ + 5,6,7,8-Tetrahydrofolate  (cytosol)

PEP-dependent transporter
1. UACCpts
   H2O [cytosol] + Phosphoenolpyruvate [cytosol] + UDP-N-acetyl-3-O-(1-carboxyvinyl)-D-glucosamine [extracellular space] => 3 H+ [cytosol] + Phosphate [cytosol] + Pyruvate [cytosol] + UDP-N-acetyl-3-O-(1-carboxyvinyl)-D-glucosamine [cytosol]

Aminosugar metabolism
1. UDP-N-acetyl-D-glucosamine 2-epimerase (Hydrolysis) (UAG2EMA), EC 3.2.1.183, 5.1.3.14, 5.1.3.7
   H2O + UDP-N-acetyl-D-glucosamine <=> N-Acetyl-D-mannosamine + H+ + UDP  (cytosol)

UREA CYCLE
1. Urease (UREA), EC 3.5.1.5
   H2O + 2 H+ + Urea => CO2 + 2 Ammonium  (cytosol)
   Genes: bin2_fa_10

Biomass and maintenance functions
1. ATP maintenance requirement (ATPM), EC 3.6.1.15, 3.6.1.3, 3.6.1.5
   ATP + H2O => ADP + H+ + Phosphate  (cytosol)